Lactobacillus helveticus H10 (Tjmoutinho/Lactobacillus): Starch and sucrose metabolism
Organism: Lactobacillus helveticus H10
11 reactions and 10 genes.
The model file names no subsystems; reactions are grouped by the subsystem or pathway that their identifiers have in BiGG, VMH, KEGG or MetaCyc, so a group may be only a fragment of its pathway.

reaction | equation | compartment | EC | gene rule | PMID
rxn00695_c: ATP:alpha-D-glucose-1-phosphate adenylyltransferase | ATP + Glucose-1-phosphate ⇌ PPi + ADPglucose | cytosol | 2.7.7.27 | 767462_._3_._peg_._1616 | -
rxn01966_c: alpha,alpha-Trehalose:orthophosphate beta-D-glucosyltransferase | Phosphate + TRHL ⇌ D-Glucose + beta-D-Glucose 1-phosphate | cytosol | 2.4.1.64 | 767462_._3_._peg_._2194 | -
rxn01132_c: Maltose:phosphate 1-beta-D-glucosyltransferase | Phosphate + Maltose ⇌ D-Glucose + beta-D-Glucose 1-phosphate | cytosol | 2.4.1.8 | 767462_._3_._peg_._2194 | -
rxn00606_c: alpha,alpha-Trehalose-6-phosphate phosphoglucohydrolase | H2O + Trehalose 6-phosphate ⇌ D-Glucose + D-glucose-6-phosphate | cytosol | 3.2.1.122, 3.2.1.93 | 767462_._3_._peg_._1175 or 767462_._3_._peg_._501 | -
rxn05746_c: Maltodextrin glucosidase (maltotriose) | H2O + Amylotriose ⇌ D-Glucose + Maltose | cytosol | 2.4.1.8, 3.2.1.20 | 767462_._3_._peg_._2196 | -
rxn00022_c: maltose glucohydrolase | H2O + Maltose → 2 D-Glucose | cytosol | 3.2.1.20 | 767462_._3_._peg_._2196 or 767462_._3_._peg_._171 | -
rxn01967_c: beta-D-Glucose 1-phosphate 1,6-phosphomutase | beta-D-Glucose 1-phosphate ⇌ beta-D-Glucose 6-phosphate | cytosol | 5.4.2.6 | 767462_._3_._peg_._2193 or 767462_._3_._peg_._2193 | -
rxn00020_c: cellobiose glucohydrolase | H2O + CELB → 2 beta-D-Glucose | cytosol | 3.2.1.21 | 767462_._3_._peg_._1396 | -
rxn01215_c: 3-phospho-D-glyceroyl-phosphate:alpha-D-glucose-1-phosphate 6-phosphotransferase | H+ + Glucose-1-phosphate + 1,3-Bisphospho-D-glycerate ⇌ 3-Phosphoglycerate + alpha-D-glucose-1,6-biphosphate | cytosol | 2.7.1.106 | 767462_._3_._peg_._1311 | -
rxn00607_c: Maltose-6'-phosphate 6-phosphoglucohydrolase | H2O + maltose-6-phosphate → D-Glucose + D-glucose-6-phosphate | cytosol | 3.2.1.122 | 767462_._3_._peg_._1954 | -
rxn00222_c: cellobiose glucohydrolase | H2O + CELB → 2 D-Glucose | cytosol | 3.2.1.21, 3.2.1.74 | 767462_._3_._peg_._1396 | -